# Cardiolipin Biosynthesis CL(13:0/18:2(9Z,11Z)/i-20:0/22:0) (SMP0622786)

Organism: Rattus norvegicus
Category: Metabolite Pathway / Metabolic
Propagated by homology from SMP0195688

## Summary
Cardiolipin (CL) is an important component of the inner mitochondrial membrane where it constitutes about 20% of the total lipid composition. It is essential for the optimal function of numerous enzymes that are involved in mitochondrial energy metabolism (Wikipedia). Cardiolipin biosynthesis occurs mainly in the mitochondria, but there also exists an alternative synthesis route for CDP-diacylglycerol that takes place in the endoplasmic reticulum. This second route may supplement this pathway. All membrane-localized enzymes are coloured dark green in the image. First, dihydroxyacetone phosphate (or glycerone phosphate) from glycolysis is used by the cytosolic enzyme glycerol-3-phosphate dehydrogenase [NAD(+)] to synthesize sn-glycerol 3-phosphate. Second, the mitochondrial outer membrane enzyme glycerol-3-phosphate acyltransferase esterifies an acyl-group to the sn-1 position of sn-glycerol 3-phosphate to form 1-acyl-sn-glycerol 3-phosphate (lysophosphatidic acid or LPA). Third, the enzyme 1-acyl-sn-glycerol-3-phosphate acyltransferase converts LPA into phosphatidic acid (PA or 1,2-diacyl-sn-glycerol 3-phosphate) by esterifying an acyl-group to the sn-2 position of the glycerol backbone. PA is then transferred to the inner mitochondrial membrane to continue cardiolipin synthesis. Fourth, magnesium-dependent phosphatidate cytidylyltransferase catalyzes the conversion of PA into CDP-diacylglycerol. Fifth, CDP-diacylglycerol--glycerol-3-phosphate 3-phosphatidyltransferase synthesizes phosphatidylglycerophosphate (PGP). Sixth, phosphatidylglycerophosphatase and protein-tyrosine phosphatase dephosphorylates PGP to form phosphatidylglycerol (PG). Last, cardiolipin synthase catalyzes the synthesis of cardiolipin by transferring a phosphatidyl group from a second CDP-diacylglycerol to PG. It requires a divalent metal cation cofactor.

## References
PMID 15057822, PMID 22673903, PMID 15489334, PMID 15632090